# Cardiolipin Biosynthesis CL(a-13:0/i-14:0/i-24:0/i-20:0)[rac] (PW592351)

Organism: Bos taurus
Category: Metabolic
Propagated by homology from PW398857

## Reactions among these elements
1. Dihydroxyacetone phosphate + NADH => Glycerol 3-phosphate + NAD; catalysed by Glycerol-3-phosphate dehydrogenase [NAD(+)], cytoplasmic (GPD1)
2. Anteisotridecanoyl-CoA + Glycerol 3-phosphate => Coenzyme A + LysoPA(a-13:0/0:0); catalysed by Glycerol-3-phosphate acyltransferase
3. LysoPA(a-13:0/0:0) + Isotetradecanoyl-CoA => PA(a-13:0/i-14:0) + Coenzyme A; catalysed by 1-Acyl-sn-glycerol-3-phosphate acyltransferase epsilon
4. Cytidine triphosphate + PA(a-13:0/i-14:0) => Pyrophosphate + CDP-DG(a-13:0/i-14:0); catalysed by Phosphatidate cytidylyltransferase 2
5. CDP-DG(a-13:0/i-14:0) + Glycerol 3-phosphate => PGP(a-13:0/i-14:0) + Cytidine monophosphate; catalysed by CDP-diacylglycerol--glycerol-3-phosphate 3-phosphatidyltransferase, mitochondrial

## Proteins
Glycerol-3-phosphate dehydrogenase [NAD(+)], cytoplasmic (GPD1, Q5EA88); Glycerol-3-phosphate dehydrogenase [NAD(+)], cytoplasmic (GPD1, Q2HJE6); Phosphatidate cytidylyltransferase 2 (CDS2, A0JNC1); CDP-diacylglycerol--glycerol-3-phosphate 3-phosphatidyltransferase, mitochondrial (PGS1, Q2KJ28); Glycerol-3-phosphate acyltransferase; 1-Acyl-sn-glycerol-3-phosphate acyltransferase epsilon; Phosphatidylglycerophosphatase and protein-tyrosine phosphatase 1; Cardiolipin synthase

## Genes in the diagram
GPAM, AGPAT4, PTPMT1, CRLS1

## Metabolites
Anteisotridecanoyl-CoA; CDP-DG(a-13:0/i-14:0); CDP-DG(i-24:0/i-20:0); Coenzyme A; Cytidine monophosphate; Cytidine triphosphate; Dihydroxyacetone phosphate; Glycerol 3-phosphate; Hydrogen Ion; Isotetradecanoyl-CoA; LysoPA(a-13:0/0:0); NAD; NADH; PA(a-13:0/i-14:0); PG(16:0/16:0); PGP(a-13:0/i-14:0); Phosphate; Pyrophosphate; Water

## Summary
Cardiolipin (CL) is an important component of the inner mitochondrial membrane where it constitutes about 20% of the total lipid composition. It is essential for the optimal function of numerous enzymes that are involved in mitochondrial energy metabolism (Wikipedia). Cardiolipin biosynthesis occurs mainly in the mitochondria, but there also exists an alternative synthesis route for CDP-diacylglycerol that takes place in the endoplasmic reticulum. This second route may supplement this pathway. All membrane-localized enzymes are coloured dark green in the image. First, dihydroxyacetone phosphate (or glycerone phosphate) from glycolysis is used by the cytosolic enzyme glycerol-3-phosphate dehydrogenase [NAD(+)] to synthesize sn-glycerol 3-phosphate. Second, the mitochondrial outer membrane enzyme glycerol-3-phosphate acyltransferase esterifies an acyl-group to the sn-1 position of sn-glycerol 3-phosphate to form 1-acyl-sn-glycerol 3-phosphate (lysophosphatidic acid or LPA). Third, the enzyme 1-acyl-sn-glycerol-3-phosphate acyltransferase converts LPA into phosphatidic acid (PA or 1,2-diacyl-sn-glycerol 3-phosphate) by esterifying an acyl-group to the sn-2 position of the glycerol backbone. PA is then transferred to the inner mitochondrial membrane to continue cardiolipin synthesis. Fourth, magnesium-dependent phosphatidate cytidylyltransferase catalyzes the conversion of PA into CDP-diacylglycerol. Fifth, CDP-diacylglycerol--glycerol-3-phosphate 3-phosphatidyltransferase synthesizes phosphatidylglycerophosphate (PGP). Sixth, phosphatidylglycerophosphatase and protein-tyrosine phosphatase dephosphorylates PGP to form phosphatidylglycerol (PG). Last, cardiolipin synthase catalyzes the synthesis of cardiolipin by transferring a phosphatidyl group from a second CDP-diacylglycerol to PG. It requires a divalent metal cation cofactor.